Polyprenyl Metabolism in an organism or community that the file does not name
Subsystem of SRR9274703.asm1 (Gibbons-Lab/2021_microbiome_course_data), a genome-scale metabolic model of an organism or community that the file does not name. It holds 8 reactions and 4 genes.
The model file names no subsystems; reactions are grouped by the subsystem or pathway that their identifiers have in BiGG, VMH, KEGG or MetaCyc, so a group may be only a fragment of its pathway.

reaction | equation | compartment | EC | gene rule | PMID
HMEDS | 2-C-methyl-D-erythritol 2,4-cyclodiphosphate + 2 Reduced ferredoxin → 2 Oxidized ferredoxin + H2O + Hmbpp c | cytosol | - | k141_143_23 | -
HMEDR | 2 H+ + Hmbpp c + NADH → H2O + Isopentenyl diphosphate + NAD+ | cytosol | - | k141_121_84 | -
DCPDPS | Farnesyl diphosphate + 7 Isopentenyl diphosphate → (E,E,E,E,E,E,E,Z,Z) Decaprenyl diphosphate + 7 Diphosphate | cytosol | - | - | -
UDPDPS2 | (E,E,E,E,E,E,E,Z,Z) Decaprenyl diphosphate + Isopentenyl diphosphate + H+ → Diphosphate + Undecaprenyl diphosphate | cytosol | - | k141_70_19 | -
DPPS: Decaprenyl synthase | Farnesyl diphosphate + 7 Isopentenyl diphosphate → All trans Decaprenyl diphosphate + 7 Diphosphate | cytosol | 2.5.1.91 | k141_42_16 or k141_70_19 | -
UDPDPS: Undecaprenyl-diphosphate synthase | All trans Decaprenyl diphosphate + Isopentenyl diphosphate + H+ → Diphosphate + Undecaprenyl diphosphate | cytosol | - | k141_70_19 | -
IPDPUDCT | Geranylgeranyl diphosphate + 7 Isopentenyl diphosphate + H+ → 7 Diphosphate + Undecaprenyl diphosphate | cytosol | - | k141_70_19 | -
MECDPDH: 2C-methyl-D-erythritol 2,4 cyclodiphosphate dehydratase | 2-C-methyl-D-erythritol 2,4-cyclodiphosphate + H+ → 1-hydroxy-2-methyl-2-(E)-butenyl 4-diphosphate + H2O | cytosol | - | k141_143_23 | -

Genes: k141_42_16, k141_70_19, k141_121_84, k141_143_23